AGORA2 Campylobacter coli 84 2: Nucleotide sugar metabolism
Organism: Campylobacter coli 84 2
6 reactions and 11 genes.

reaction | equation | compartment | EC | gene rule | PMID
AGPGT: GTP:alpha-D-glucose-1-phosphate guanylyltransferase | D-Glucose 1-phosphate + GTP + H+ -> GDP-glucose + Diphosphate | cytosol | - | kdsB [WP_002789166.1] or CCO12_RS06445 | -
DDOGE: CDP-3,6-dideoxy-D-glucose 2-epimerase | CDP-3,6-dideoxy-D-glucose <-> CDP-3,6-dideoxy-D-mannose | cytosol | - | WP_032684299.1 or CCO12_RS08135 | -
G1PAT: ADP:glucose-1-phosphate adenylyltransferase | ADP + D-Glucose 1-phosphate + H+ <-> ADP alpha-D-glucoside(2-) + phosphate | cytosol | - | WP_002789756.1 or WP_004288024.1 | -
G1PTT: Glucose-1-Phosphate Thymidylyltransferase | dTTP + D-Glucose 1-phosphate + H+ -> dTDP-glucose(2-) + Diphosphate | cytosol | 2.7.7.24 | WP_002782985.1 or CCO12_RS06130 | -
TDPGDH: DTDPglucose 4, 6-Dehydratase | dTDP-glucose(2-) -> dTDP-4-dehydro-6-deoxy-alpha-D-glucose(2-) + H2O | cytosol | 4.2.1.46 | CCO12_RS06135 or WP_002799676.1 | -
OGLUAT: UDP-4-amino-4-deoxy-L-arabinose--oxoglutarate aminotransferase | L-glutamate + UDP-4-ketopentose <-> 2-Oxoglutarate + UDP-4-amino-4-deoxy-L-arabinose | cytosol | - | WP_002800089.1 | -

Genes: kdsB, CCO12_RS06445, WP_032684299.1, CCO12_RS08135, WP_002789756.1, WP_004288024.1, WP_002782985.1, CCO12_RS06130, WP_002800089.1, CCO12_RS06135, WP_002799676.1